One subsystem of Path2Models BMID000000141224, a genome-scale metabolic model of Sinorhizobium medicae (strain WSM419): 57 reactions and 65 genes.
The model assigns no subsystems; reactions are grouped by the KEGG pathway of their KEGG reaction, so a group may be only a fragment of its pathway. Arrows are two-way because the pipeline did not curate directions.

reaction | equation | compartment | EC | gene rule | PMID
succinyl-CoA:glycine C-succinyltransferase (decarboxylating) | H(+) + glycine + succinyl-CoA(5-) ⇌ CoA + CO(2) + 5-aminolevulinate | intracellular | 2.3.1.37 | Smed_2880 | -
5-aminolevulinate hydro-lyase (adding 5-aminolevulinate and cyclizing; porphobilinogen-forming) | H(+) + 2 H2O + porphobilinogen(1-) ⇌ 2 5-aminolevulinate | intracellular | 4.2.1.24 | Smed_0812 or MetaCyc_GJAL_822_MONOMER | -
(S)-4-Amino-5-oxopentanoate 4,5-aminomutase | 5-aminolevulinate ⇌ (S)-4-amino-5-oxopentanoic acid zwitterion | intracellular | 5.4.3.8 | MetaCyc_GJAL_4739_MONOMER | -
L-glutamate-semialdehyde: NADP+ oxidoreductase(L-glutamyl-tRNA(Glu)-forming) | H(+) + NADPH + L-glutamyl-tRNA(Glu) ⇌ (S)-4-amino-5-oxopentanoic acid zwitterion + NADP(+) + tRNA(Glu) | intracellular | 1.2.1.70 | - | -
R05812 | H(+) + cobalt-precorrin-6A + NADPH ⇌ NADP(+) + cobalt-dihydro-precorrin 6 | intracellular | 1.3.1.54 | Smed_2814 | -
precorrin-6Y:NADP+ oxidoreductase | H(+) + H(+) + precorrin-6A + NADPH ⇌ NADP(+) + precorrin-6B | intracellular | 1.3.1.54 | Smed_2814 | -
magnesium-protoporphyrin-IX 13-monomethyl ester,NADPH:oxygen oxidoreductase (hydroxylating) | H2O + NADP(+) + 131-hydroxy-magnesium-protoporphyrin IX 13-monomethyl ester ⇌ H(+) + dioxygen + NADPH + magnesium-protoporphyrin IX 13-monomethyl ester | intracellular | 1.14.13.81 | - | -
S-adenosyl-L-methionine:magnesium-protoporphyrin-IX O-methyltransferase | S-adenosyl-L-homocysteine + magnesium-protoporphyrin IX 13-monomethyl ester ⇌ S-adenosyl-L-methionine + Mg-protoporphyrin | intracellular | 2.1.1.11 | - | -
coproporphyrinogen-III:S-adenosyl-L-methionine oxidoreductase(decarboxylating) | 2 CO(2) + 2 5'-deoxyadenosine + protoporphyrinogen(2-) + 2 L-methionine zwitterion ⇌ 2 S-adenosyl-L-methionine + coproporphyrinogen III(4-) | intracellular | 1.3.99.22 | Smed_0007 or Smed_6285 or Smed_1549 or MetaCyc_GJAL_7_MONOMER or MetaCyc_GJAL_6347_MONOMER | -
S-adenosyl-L-methionine:uroporphyrin-III C-methyltransferase | H(+) + 2 S-adenosyl-L-homocysteine + dihydrosirohydrochlorin ⇌ 2 S-adenosyl-L-methionine + uroporphyrinogen III(8-) | intracellular | 2.1.1.107 | Smed_1099 or Smed_1746 or Smed_4522 | -
S-adenosyl-L-methionine:cobalt-factor-II C20-methyltransferase | H(+) + S-adenosyl-L-homocysteine + cobalt-factor III ⇌ S-adenosyl-L-methionine + cobalt-sirohydrochlorin | intracellular | 2.1.1.151 | Smed_2816 | -
R05809 | S-adenosyl-L-homocysteine + cobalt-precorrin 4 ⇌ S-adenosyl-L-methionine + cobalt-precorrin 3 | intracellular | 2.1.1.131 | Smed_2815 | -
cobalt-precorrin-4 methyltransferase | H(+) + S-adenosyl-L-homocysteine + cobalt-precorrin 5 ⇌ S-adenosyl-L-methionine + cobalt-precorrin 4 | intracellular | 2.1.1.133 | Smed_2812 | -
S-adenosyl-L-methionine:precorrin-4 C20-methyltransferase | H(+) + precorrin-3A(7-) + S-adenosyl-L-homocysteine ⇌ S-adenosyl-L-methionine + dihydrosirohydrochlorin | intracellular | 2.1.1.130 | Smed_2816 | -
S-adenosyl-L-methionine:precorrin-3B C17-methyltransferase | 2 H(+) + precorrin-4(8-) + S-adenosyl-L-homocysteine ⇌ precorrin-3B(7-) + S-adenosyl-L-methionine | intracellular | 2.1.1.131 | Smed_2815 | -
S-adenosyl-L-methionine:precorrin-4 C11 methyltransferase | H(+) + precorrin-5(8-) + S-adenosyl-L-homocysteine ⇌ precorrin-4(8-) + S-adenosyl-L-methionine | intracellular | 2.1.1.133 | Smed_2812 or MetaCyc_GJAL_2855_MONOMER | -
R05219 | 2 H(+) + precorrin-6A + S-adenosyl-L-homocysteine + acetate ⇌ precorrin-5(8-) + S-adenosyl-L-methionine + H2O | intracellular | 2.1.1.152 | Smed_2819 | -
S-Adenosyl-L-methionine:1-precorrin-6Y C5,15-methyltransferase (C-12-decarboxylating) | 2 H(+) + CO(2) + precorrin-8X(7-) + 2 S-adenosyl-L-homocysteine ⇌ 2 S-adenosyl-L-methionine + precorrin-6B | intracellular | 2.1.1.132 | Smed_2813 or MetaCyc_GJAL_2856_MONOMER | -
precorrin-3A,NADH:oxygen oxidoreductase (20-hydroxylating) | H(+) + NADH(2-) + precorrin-3A(7-) + dioxygen ⇌ precorrin-3B(7-) + H2O + NAD(+) | intracellular | 1.14.13.83 | Smed_2818 | -
S-Adenosyl-L-methionine:uroporphyrin-III C-methyltransferase | H(+) + NADH(2-) + sirohydrochlorin ⇌ NAD(+) + dihydrosirohydrochlorin | intracellular | 1.3.1.76, 2.1.1.107 | Smed_1099 or Smed_4522 | -
Uroporphyrinogen-III carboxy-lyase | 4 H(+) + uroporphyrinogen III(8-) ⇌ 4 CO(2) + coproporphyrinogen III(4-) | intracellular | 4.1.1.37 | Smed_3208 or MetaCyc_GJAL_3260_MONOMER | -
Coproporphyrinogen:oxygen oxidoreductase(decarboxylating) | 2 H(+) + dioxygen + coproporphyrinogen III(4-) ⇌ 2 CO(2) + 2 H2O + protoporphyrinogen(2-) | intracellular | 1.3.3.3 | Smed_1549 or Smed_0007 or Smed_6285 or MetaCyc_GJAL_1581_MONOMER | -
Uroporphyrinogen I carboxy-lyase | 4 H(+) + uroporphyrinogen I ⇌ 4 CO(2) + coproporphyrinogen I | intracellular | 4.1.1.37 | Smed_3208 or MetaCyc_GJAL_3260_MONOMER | -
protoporphyrinogen-IX:oxygen oxidoreductase | 3 hydrogen peroxide + Protoporphyrin ⇌ protoporphyrinogen(2-) + 3 dioxygen | intracellular | 1.3.3.4 | - | -
magnesium-protoporphyrin-IX 13-monomethyl ester,NADPH:oxygen oxidoreductase (hydroxylating) | 2 H2O + NADP(+) + 131-oxo-magnesium-protoporphyrin IX 13-monomethyl ester ⇌ H(+) + dioxygen + NADPH + 131-hydroxy-magnesium-protoporphyrin IX 13-monomethyl ester | intracellular | 1.14.13.81 | - | -
magnesium-protoporphyrin-IX 13-monomethyl ester,NADPH:oxygen oxidoreductase (hydroxylating) | 2 H2O + NADP(+) + divinyl protochlorophyllide a ⇌ H(+) + dioxygen + NADPH + 131-oxo-magnesium-protoporphyrin IX 13-monomethyl ester | intracellular | 1.14.13.81 | - | -
Hydroxymethylbilane hydro-lyase(cyclizing) | H2O + uroporphyrinogen III(8-) ⇌ preuroporphyrinogen(8-) | intracellular | 4.2.1.75 | Smed_2967 | -
porphobilinogen:(4-[2-carboxyethyl]-3-[carboxymethyl]pyrrol-2-yl)methyltransferase (hydrolysing) | H2O + 4 porphobilinogen(1-) ⇌ 4 NH4(+) + preuroporphyrinogen(8-) | intracellular | 2.5.1.61, 4.2.1.24, 4.3.1.8 | Smed_2966 | -
Magnesium-protoporphyrin IX chelatase | H2O + ATP + Mg(2+) + Protoporphyrin ⇌ 3 H(+) + ADP + phosphate + Mg-protoporphyrin | intracellular | 6.6.1.1 | MetaCyc_GJAL_3608_MONOMER | -
Chlorophyllide-a:NADP+ 7,8-oxidoreductase | H(+) + NADPH + monovinyl protochlorophyllide a ⇌ NADP(+) + chlorophyllide a | intracellular | 1.3.1.33 | - | -
ATP-dependent ferredoxin:protochlorophyllide-a 7,8-oxidoreductase | reduced ferredoxin + 2 ATP + chlorophyllide a ⇌ oxidized ferredoxin + 2 ADP + 2 phosphate + monovinyl protochlorophyllide a | intracellular | 1.3.7.7 | - | -
chlorophyllide-a:NADP+ oxidoreductase | H(+) + NADPH + divinyl protochlorophyllide a ⇌ NADP(+) + monovinyl protochlorophyllide a | intracellular | 1.3.1.33, 1.3.1.75 | - | -
L-glutamate:tRNA(Glu) ligase (AMP-forming) | ATP + L-glutamate + tRNA(Glu) ⇌ diphosphate(3-) + AMP + L-glutamyl-tRNA(Glu) | intracellular | 6.1.1.17, 6.1.1.24 | Smed_2799 or MetaCyc_GJAL_2842_MONOMER | -
protoheme IX farnesyltransferase | H2O + heme b + Farnesyl diphosphate ⇌ diphosphate(3-) + ferroheme o | intracellular | 2.5.1.- | Smed_0520 or MetaCyc_GJAL_527_MONOMER | -
R07412 | ferroheme o ⇌ heme a | intracellular | - | Smed_0858 | -
R05222 | H(+) + GTP + adenosylcobinamide phosphate(1-) ⇌ diphosphate(3-) + adenosylcobinamide-GDP | intracellular | 2.7.7.62 | Smed_1761 or MetaCyc_GJAL_1792_MONOMER | -
R05223 | H(+) + GMP(3-) + adenosylcobalamin ⇌ adenosylcobinamide-GDP + alpha-ribazole | intracellular | 2.7.8.26 | Smed_1604 or MetaCyc_GJAL_1636_MONOMER | -
R04594 | alpha-ribazole + phosphate ⇌ alpha-ribazole 5'-phosphate(2-) + H2O | intracellular | 3.1.3.73 | - | -
Nicotinate-nucleotide:dimethylbenzimidazole phospho-D-ribosyltransferase | H(+) + alpha-ribazole 5'-phosphate(2-) + nicotinate ⇌ 5,6-dimethylbenzimidazole + nicotinate beta-D-ribonucleotide | intracellular | 2.4.2.21 | Smed_1603 or MetaCyc_GJAL_1635_MONOMER | -
protoheme ferro-lyase (protoporphyrin-forming) | 2 H(+) + heme b ⇌ Fe(2+) + Protoporphyrin | intracellular | 4.99.1.1 | Smed_2691 or MetaCyc_GJAL_2733_MONOMER | -
S-Adenosyl-L-methionine:uroporphyrin-III C-methyltransferase | H(+) + 2 H(+) + siroheme ⇌ Fe(2+) + sirohydrochlorin | intracellular | 4.99.1.4 | Smed_1099 or Smed_4522 or MetaCyc_GJAL_4584_MONOMER | -
Precorrin 8X 11,12-methylmutase | H(+) + precorrin-8X(7-) ⇌ hydrogenobyrinate | intracellular | 5.4.1.2 | Smed_2817 or MetaCyc_GJAL_2860_MONOMER | -
R05224 | 2 H2O + 2 ATP + 2 L-glutamine zwitterion + hydrogenobyrinate ⇌ 2 H(+) + 2 ADP + 2 L-glutamate + 2 phosphate + hydrogenobyrinate a,c-diamide | intracellular | 6.3.5.9 | Smed_1745 or MetaCyc_GJAL_6553_MONOMER or MetaCyc_GJAL_5235_MONOMER or MetaCyc_GJAL_4150_MONOMER or MetaCyc_GJAL_1776_MONOMER or MetaCyc_GJAL_2160_MONOMER or MetaCyc_GJAL_3254_MONOMER | -
cobyrinate:L-glutamine amido-ligase (ADP-forming) | 2 H(+) + 2 ADP + 2 L-glutamate + 2 phosphate + cob(II)yrinic acid a,c diamide(4-) ⇌ cob(II)yrinate(6-) + 2 H2O + 2 ATP + 2 L-glutamine zwitterion | intracellular | 6.3.5.11 | Smed_1745 | -
R05814 | cob(II)yrinate(6-) ⇌ cobalt-precorrin-8X | intracellular | 5.4.1.2 | Smed_2817 | -
R05225 | 4 H(+) + 4 ADP + adenosylcobyrate + 4 L-glutamate + 4 phosphate ⇌ adenosylcob(III)yrinate a,c-diamide + 4 H2O + 4 ATP + 4 L-glutamine zwitterion | intracellular | 6.3.5.10 | Smed_1765 or MetaCyc_GJAL_1796_MONOMER | -
ATP:cob(I)yrinic acid-a,c-diamide Cobeta-adenosyltransferase | H(+) + ATP + Cob(I)yrinate a,c diamide ⇌ adenosylcob(III)yrinate a,c-diamide + triphosphate(4-) | intracellular | 2.5.1.17 | Smed_1758 | -
ATP:cobinamide Cobeta-adenosyltransferase | H(+) + cob(I)inamide + ATP ⇌ triphosphate(4-) + adenosylcobinamide | intracellular | 2.5.1.17 | Smed_1758 or MetaCyc_GJAL_2571_MONOMER or MetaCyc_GJAL_1789_MONOMER | -
R05221 | H(+) + ADP + adenosylcobinamide phosphate(1-) ⇌ ATP + adenosylcobinamide | intracellular | 2.7.1.156 | Smed_1761 or MetaCyc_GJAL_1792_MONOMER | -
R06558 | H(+) + GTP + adenosylcobinamide ⇌ H(+) + GDP(2-) + adenosylcobinamide phosphate(1-) | intracellular | 2.7.1.156 | Smed_1761 | -
adenosylcobyric acid:(R)-1-aminopropan-2-yl phosphate ligase | H(+) + ADP + adenosylcobinamide phosphate(1-) + phosphate ⇌ (R)-1-ammoniopropan-2-yl phosphate(1-) + ATP + adenosylcobyrate | intracellular | 6.3.1.10 | Smed_1743 or Smed_1744 | -
adenosylcobyric acid:(R)-1-aminopropan-2-ol ligase (ADP-forming) | H(+) + adenosylcobinamide + ADP + phosphate ⇌ (2R)-2-hydroxypropylammonium + ATP + adenosylcobyrate | intracellular | 6.3.1.10 | Smed_1743 or Smed_1744 | -
adenosylcobinamide amidohydrolase | H2O + adenosylcobinamide ⇌ (2R)-2-hydroxypropylammonium + adenosylcobyrate | intracellular | 3.5.1.90 | Smed_1743 or Smed_1744 | -
ATP:cob(I)alamin Co-beta-adenosyltransferase | H(+) + ATP + cob(I)alamin ⇌ triphosphate(4-) + adenosylcobalamin | intracellular | 2.5.1.17 | MetaCyc_GJAL_2571_MONOMER or MetaCyc_GJAL_1789_MONOMER | -
hydrogenobyrinic-acid-a,c-diamide:cobalt cobalt-ligase (ADP-forming) | H2O + ATP + Co(2+) + hydrogenobyrinate a,c-diamide ⇌ 3 H(+) + ADP + phosphate + cob(II)yrinic acid a,c diamide(4-) | intracellular | 6.6.1.2 | Smed_1759 or Smed_2559 or Smed_2560 or MetaCyc_GJAL_1790_MONOMER or MetaCyc_GJAL_2600_MONOMER or MetaCyc_GJAL_2601_MONOMER | -
cob(II)yrinic acid-a,c-diamide:FMN oxidoreductase | 2 H(+) + flavin mononucleotide + 2 Cob(I)yrinate a,c diamide ⇌ FMNH2 + 2 cob(II)yrinic acid a,c diamide(4-) | intracellular | 1.16.8.1 | Smed_1486 | -
cobalt-precorrin 5A acylhydrolase | H(+) + acetaldehyde + Cobalt-precorrin 5B ⇌ 2 H(+) + H2O + cobalt-precorrin 5 | intracellular | 3.7.1.12 | Smed_1747 | -

Subsystem: Porphyrin and chlorophyll metabolism